SRR9275565.asm1 (Gibbons-Lab/2021_microbiome_course_data): Citric Acid Cycle
Organism: an organism or community that the file does not name
16 reactions and 15 genes.
The model file names no subsystems; reactions are grouped by the subsystem or pathway that their identifiers have in BiGG, VMH, KEGG or MetaCyc, so a group may be only a fragment of its pathway.

reaction | equation | compartment | EC | gene rule | PMID
AKGDb: Oxoglutarate dehydrogenase (dihydrolipoamide S-succinyltransferase) | CoA + S Succinyldihydrolipoamide -> Dihydrolipoamide + Succinyl-CoA | cytosol | 2.3.1.61 | - | -
SUCOAS: Succinyl-CoA synthetase (ADP-forming) | ATP + CoA + Succinate <-> ADP + Phosphate + Succinyl-CoA | cytosol | 6.2.1.5 | k141_752_22 | -
FRD | FADH2 + Fumarate -> FAD + Succinate | cytosol | 1.3.5.1 | k141_752_40 | -
FRD2: Fumarate reductase | Fumarate + Menaquinol 8 -> Menaquinone 8 + Succinate | cytosol | - | k141_752_40 | -
FRD3: Fumarate reductase | 2-Demethylmenaquinol 8 + Fumarate -> 2-Demethylmenaquinone 8 + Succinate | cytosol | 1.3.99.1 | k141_752_40 | -
FUM: Fumarase | Fumarate + H2O <-> L-Malate | cytosol | 4.2.1.2 | k141_534_102 | -
MDH: Malate dehydrogenase | L-Malate + NAD+ <-> H+ + NADH + Oxaloacetate | cytosol | 1.1.1.299, 1.1.1.37 | k141_1162_28 | -
CS: Citrate synthase | Acetyl-CoA + H2O + Oxaloacetate -> Citrate + CoA + H+ | cytosol | 2.3.3.1, 2.3.3.16, 2.3.3.3 | k141_894_75 | -
ACONT: Aconitate hydratase | Citrate <-> Isocitrate | cytosol | 4.2.1.3 | k141_894_73 or (k141_388_207 and k141_388_208) | -
ACONTb: Aconitase (half-reaction B, Isocitrate hydro-lyase) | Cis-Aconitate + H2O <-> Isocitrate | cytosol | 4.2.1.3 | k141_894_73 | -
ICDHyr: Isocitrate dehydrogenase (NADP) | Isocitrate + NADP+ <-> 2-Oxoglutarate + CO2 + NADPH | cytosol | 1.1.1.42 | k141_894_74 | -
AKGDH: 2-Oxogluterate dehydrogenase | 2-Oxoglutarate + CoA + NAD+ -> CO2 + NADH + Succinyl-CoA | cytosol | 1.2.1.52, 1.2.4.2, 1.8.1.4, 2.3.1.61 | k141_1001_58 or k141_752_30 | -
KGD2: MNXR84838 | 2-Oxoglutarate + CoA + 2 Oxidized ferredoxin -> CO2 + 2 Reduced ferredoxin + H+ + Succinyl-CoA | cytosol | - | k141_1147_85 and k141_1147_86 | -
OXGDC: 2 oxoglutarate decarboxylase | 2-Oxoglutarate + H+ -> CO2 + Succinic semialdehyde | cytosol | 4.1.1.71 | k141_889_48 | -
ACONTa: Aconitase (half-reaction A, Citrate hydro-lyase) | Citrate <-> Cis-Aconitate + H2O | cytosol | 4.2.1.3 | k141_894_73 | -
SUCD1: Succinate dehydrogenase | FADH2 + Fumarate -> FAD + Succinate | cytosol | 1.3.5.1 | k141_1085_57 or k141_752_40 | -